Helicobacter_pylori_26695_SEED_model (yw595/SEED): Macromolecule biosynthesis
Organism: Helicobacter pylori 26695
3 reactions and 97 genes.

- => Protein biosynthesis in the cytosol. Protein biosynthesis, encoded by peg.179 and peg.876 and peg.398 and peg.399 and peg.544 and peg.1241 and peg.1540 and peg.1533 and peg.555 and peg.121 and peg.123 and peg.124 and peg.821 and peg.765 and peg.1183 and peg.1184 and peg.1186 and peg.1187 and peg.1188 and peg.720 and peg.1128 and peg.610 and peg.1434 and peg.486 and peg.197 and peg.1467 and peg.1138 and peg.1140 and peg.234 and peg.949 and peg.1232 and peg.1234 and peg.1409 and peg.413 and peg.650 and peg.1280 and peg.1282 and peg.1283 and peg.1284 and peg.1285 and peg.1229 and peg.1177 and peg.472 and peg.1289 and peg.1290 and peg.1291 and peg.1292 and peg.1293 and peg.1294 and peg.1295 and peg.1296 and peg.1297 and peg.1298 and peg.1299 and peg.1300 and peg.1301 and peg.1302 and peg.1303 and peg.1304 and peg.1305 and peg.1306 and peg.1307 and peg.1308 and peg.963 and peg.81 and peg.82 and peg.1027 and peg.74 and peg.960 and peg.509 and peg.1134 and peg.315 and peg.1192 and peg.292 and peg.293.
- => DNA replication in the cytosol. DNA replication, encoded by (peg.1447 and peg.1515 and peg.383 and peg.114 and peg.709 and peg.608 and peg.693 and peg.12 and peg.1233 and peg.495 and peg.496) or (peg.1447 and peg.1515 and peg.383 and peg.436 and peg.709 and peg.608 and peg.693 and peg.12 and peg.1233 and peg.495 and peg.496).
- => RNA transcription in the cytosol. RNA transcription, encoded by (peg.86 and peg.1185 and peg.13 and peg.1135 and peg.654 and peg.1501 and peg.632 and peg.1435 and peg.1281) or (peg.86 and peg.1185 and peg.1323 and peg.1135 and peg.654 and peg.1501 and peg.632 and peg.1435 and peg.1281).

Genes: peg.179, peg.876, peg.398, peg.399, peg.544, peg.1241, peg.1540, peg.1533, peg.555, peg.121, peg.123, peg.124, peg.821, peg.765, peg.1183, peg.1184, peg.1186, peg.1187, peg.1188, peg.720, peg.1128, peg.610, peg.1434, peg.486, peg.197, peg.1467, peg.1138, peg.1140, peg.234, peg.949, peg.1232, peg.1234, peg.1409, peg.413, peg.650, peg.1280, peg.1282, peg.1283, peg.1284, peg.1285, peg.1229, peg.1177, peg.472, peg.1289, peg.1290, peg.1291, peg.1292, peg.1293, peg.1294, peg.1295, peg.1296, peg.1297, peg.1298, peg.1299, peg.1300, peg.1301, peg.1302, peg.1303, peg.1304, peg.1305, peg.1306, peg.1307, peg.1308, peg.963, peg.81, peg.82, peg.1027, peg.74, peg.960, peg.509, peg.1134, peg.315, peg.1192, peg.292, peg.293, peg.1447, peg.1515, peg.383, peg.114, peg.709, peg.608, peg.693, peg.12, peg.1233, peg.495, peg.496, peg.436, peg.86, peg.1185, peg.13, peg.1135, peg.654, peg.1501, peg.632, peg.1435, peg.1281, peg.1323